BC (cumbof/muODE): menaquinol-4 biosynthesis I
Organism: an organism or community that the file does not name
3 reactions and 1 gene.

1. rxn04674, EC 2.1.1.163
   S-Adenosyl-L-methionine + Demethylphylloquinone -> H+ + S-Adenosyl-homocysteine + Vitamin K1  (cytosol)
   Genes: CP022412_2_1446

2. S-adenosylmethione:2-demthylmenaquinole methyltransferase (menaquinone 8), EC 2.1.1.163
   S-Adenosyl-L-methionine + 2-Demethylmenaquinol 8 -> H+ + S-Adenosyl-homocysteine + Menaquinol 8  (cytosol)
   Genes: CP022412_2_1446

3. RXN-9220, EC 2.1.1.163
   S-Adenosyl-L-methionine + 2-[(2E,6E,10E,14E,18E)-3,7,11,15,19,23-hexamethyltetracosa-2,6,10,14,18,22-hexaen-1-yl]naphthalene-1,4-diol -> H+ + S-Adenosyl-homocysteine + Menaquinol6  (cytosol)
   Genes: CP022412_2_1446